One subsystem of SRR9206252.asm1 (Gibbons-Lab/2021_microbiome_course_data), a genome-scale metabolic model of an organism or community that the file does not name: 3 reactions and 3 genes.
The model file names no subsystems; reactions are grouped by the subsystem or pathway that their identifiers have in BiGG, VMH, KEGG or MetaCyc, so a group may be only a fragment of its pathway.

1. Anthranilate synthase 2, EC 4.1.3.27
   Chorismate + Ammonium → Anthranilate + H2O + H+ + Pyruvate  (cytosol)
   Genes: k141_65_67 or k141_65_68 or (k141_65_67 and k141_65_68)

2. Quinate dehydrogenase  NADP
   NADP+ + Quinate ⇌ 3-Dehydroquinate + H+ + NADPH  (cytosol)
   Genes: k141_172_3

3. SKDH_1
   3-Dehydroshikimate + H+ + NADH → NAD+ + Shikimate  (cytosol)

Subsystem: Phenylalanine, tyrosine and tryptophan biosynthesis